Parabacteroides distasonis ATCC 8503 (cgj-tang/MAMBO_MCMC_run): Terpenoid backbone biosynthesis
Organism: Parabacteroides distasonis ATCC 8503
6 reactions and 3 genes.
The model file names no subsystems; reactions are grouped by the subsystem or pathway that their identifiers have in BiGG, VMH, KEGG or MetaCyc, so a group may be only a fragment of its pathway.

1. 4-hydroxy-3-methylbut-2-enyl diphosphate reductase (NADP), reversible (DMPPS2r), EC 1.17.1.2
   1-hydroxy-2-methyl-2-(E)-butenyl 4-diphosphate + H+ + NADPH <=> Dimethylallyl diphosphate + H2O + NADP+  (cytosol)
   Genes: 435591.18.peg.3810 [g249]

2. 1-deoxy-D-xylulose reductoisomerase, reversible (DXPRIr), EC 1.1.1.267
   1-deoxy-D-xylulose 5-phosphate + H+ + NADPH <=> 2-C-methyl-D-erythritol 4-phosphate + NADP+  (cytosol)
   Genes: 435591.18.peg.479 [g261]

3. isopentenyl-diphosphateNAD(P)+ oxidoreductase (IPDPS2), EC 1.17.1.2
   1-hydroxy-2-methyl-2-(E)-butenyl 4-diphosphate + H+ + NADPH => H2O + Isopentenyl diphosphate + NADP+  (cytosol)
   Genes: 435591.18.peg.3810 [g249]

4. geranylgeranyltranstransferase (GGTT), EC 2.5.1.81
   2-trans,6-trans,10-trans-geranylgeranyl diphosphate(3-) + Isopentenyl diphosphate => all-trans-Pentaprenyl diphosphate + Diphosphate  (cytosol)
   Genes: 435591.18.peg.3005 [g248]

5. trans-pentaprenyltranstransferase (PPTT), EC 2.5.1.90
   Isopentenyl diphosphate + all-trans-Pentaprenyl diphosphate => all-trans-Hexaprenyl diphosphate + Diphosphate  (cytosol)
   Genes: 435591.18.peg.3005 [g248]

6. all-trans-Heptaprenyltransferase (HETT), EC 2.5.1.90
   all-trans-Heptaprenyl diphosphate + Isopentenyl diphosphate => all-trans-Octaprenyl diphosphate + Diphosphate  (cytosol)
   Genes: 435591.18.peg.3005 [g248]